mycolyl-arabinogalactan-peptidoglycan complex biosynthesis in Hyphomicrobium nitrativorans
Subsystem of Hyphomicrobium-nitrativorans (paromita98/RECONSTRUCTION-OF-GENOME-SCALE-METABOLIC-MODEL), a genome-scale metabolic model of Hyphomicrobium nitrativorans. It holds 3 reactions and 1 gene.

1. UDPglucose 4-epimerase, EC 5.1.3.2
   UDP-glucose <=> UDP-galactose  (cytosol)
   Genes: NC_022997_1_3033087_3034052

2. UDP-N-acetyl-D-glucosamine 4-epimerase, EC 5.1.3.2
   UDP-N-acetylglucosamine <=> UDP-N-acetyl-D-galactosamine  (cytosol)
   Genes: NC_022997_1_3033087_3034052

3. dTDPglucose 4-epimerase, EC 5.1.3.2
   dTDPglucose <=> dTDP-galactose  (cytosol)
   Genes: NC_022997_1_3033087_3034052